Oscillatoria-nigro-viridis (paromita98/RECONSTRUCTION-OF-GENOME-SCALE-METABOLIC-MODEL): naringenin biosynthesis (engineered)
Organism: an organism or community that the file does not name
6 reactions and 1 gene.

reaction | equation | compartment | EC | gene rule | PMID
rxn01182_c0: 4-Coumarate:CoA ligase (AMP-forming) | ATP + CoA + 4-Coumarate => PPi + H+ + AMP + 4-Coumaroyl-CoA | cytosol | 6.2.1.12 | NC_019729_1_6432846_6430240 | -
rxn01427_c0: Caffeate:CoA ligase (AMP-forming) | ATP + CoA + Caffeate => PPi + H+ + AMP + Caffeoyl-CoA | cytosol | 6.2.1.12 | NC_019729_1_6432846_6430240 | -
rxn01571_c0: Ferulate:CoA ligase (AMP-forming) | ATP + CoA + Ferulate => PPi + H+ + AMP + Feruloyl-CoA | cytosol | 6.2.1.12 | NC_019729_1_6432846_6430240 | -
rxn01590_c0: Sinapate:CoA ligase (AMP-forming) | ATP + CoA + Sinapate => PPi + H+ + AMP + Sinapoyl-CoA | cytosol | 6.2.1.12 | NC_019729_1_6432846_6430240 | -
rxn01613_c0: trans-Cinnamate:CoA ligase (AMP-forming) | ATP + CoA + (E)-Cinnamate => PPi + H+ + AMP + Cinnamoyl-CoA | cytosol | 6.2.1.12 | NC_019729_1_6432846_6430240 | -
rxn04437_c0: 4-coumarate:CoA ligase (AMP-forming) | ATP + CoA + 5-Hydroxyferulate => PPi + AMP + 5-Hydroxyferuloyl-CoA | cytosol | 6.2.1.12 | NC_019729_1_6432846_6430240 | -